One subsystem of ModelinRefCondition_gthrd_c (bgoli/cbmpy-dev), a genome-scale metabolic model of an organism or community that the file does not name: 67 reactions.
The model file names no subsystems; reactions are grouped by the subsystem or pathway that their identifiers have in BiGG, VMH, KEGG or MetaCyc, so a group may be only a fragment of its pathway.

1. thiamine kinase, EC 2.7.1.89
   ATP + Thiamin → ADP + H+ + Thiamin monophosphate  (cytosol)

2. 4-amino-4-deoxychorismate synthase, EC 2.6.1.85
   L-Glutamine + chorismate → L-Glutamate + 4-amino-4-deoxychorismate  (cytosol)

3. 4-aminobenzoate synthase, EC 4.1.3.38
   4-amino-4-deoxychorismate → H+ + Pyruvate + 4-Aminobenzoate  (cytosol)

4. 1-deoxy-D-xylulose 5-phosphate synthase, EC 2.2.1.7
   H+ + Pyruvate + Glyceraldehyde 3-phosphate → CO2 + 1-deoxy-D-xylulose 5-phosphate  (cytosol)

5. thiazole phosphate synthesis
   ATP + L-Cysteine + 1-deoxy-D-xylulose 5-phosphate + L-Tyrosine → H+ + CO2 + H2O + Diphosphate + AMP + L-Alanine + 4-Hydroxy-benzyl alcohol + 4-Methyl-5-(2-phosphoethyl)-thiazole  (cytosol)

6. thiamine-phosphate diphosphorylase, EC 2.5.1.3
   H+ + 4-Methyl-5-(2-phosphoethyl)-thiazole + 2-Methyl-4-amino-5-hydroxymethylpyrimidine diphosphate → Diphosphate + Thiamin monophosphate  (cytosol)

7. 8-amino-7-oxononanoate synthase, EC 2.3.1.47
   H+ + L-Alanine + Pimeloyl-CoA ⇌ CO2 + CoA + 8-Amino-7-oxononanoate  (cytosol)

8. Pyridoxine 5'-phosphate synthase
   NAD+ + 1-deoxy-D-xylulose 5-phosphate + O-Phospho-4-hydroxy-L-threonine → H+ + NADH + CO2 + 2 H2O + Phosphate + Pyridoxine 5'-phosphate  (cytosol)

9. 1-deoxy-D-xylulose reductoisomerase, EC 1.1.1.267
   H+ + NADPH + 1-deoxy-D-xylulose 5-phosphate → NADP+ + 2-C-methyl-D-erythritol 4-phosphate  (cytosol)

10. 2-C-methyl-D-erythritol 4-phosphate cytidylyltransferase, EC 2.7.7.60
   H+ + CTP + 2-C-methyl-D-erythritol 4-phosphate → Diphosphate + 4-(cytidine 5'-diphospho)-2-C-methyl-D-erythritol  (cytosol)

11. 4-(cytidine 5'-diphospho)-2-C-methyl-D-erythritol kinase, EC 2.7.1.148
   ATP + 4-(cytidine 5'-diphospho)-2-C-methyl-D-erythritol → ADP + H+ + 2-phospho-4-(cytidine 5'-diphospho)-2-C-methyl-D-erythritol  (cytosol)

12. 2-C-methyl-D-erythritol 2,4-cyclodiphosphate synthase, EC 4.6.1.12
   2-phospho-4-(cytidine 5'-diphospho)-2-C-methyl-D-erythritol → CMP + 2-C-methyl-D-erythritol 2,4-cyclodiphosphate  (cytosol)

13. Glutamyl-tRNA synthetase, EC 6.1.1, 6.1.1.17, 6.1.1.24
   ATP + L-Glutamate + tRNA (Glu) → Diphosphate + AMP + L-Glutamyl-tRNA(Glu)  (cytosol)

14. glutamyl-tRNA reductase, EC 1.2.1.70
   H+ + NADPH + L-Glutamyl-tRNA(Glu) → NADP+ + L-Glutamate 1-semialdehyde + tRNA (Glu)  (cytosol)

15. gamma-glutamylcysteine synthetase, EC 6.3.2.2
   ATP + L-Glutamate + L-Cysteine → ADP + H+ + Phosphate + gamma-L-Glutamyl-L-cysteine  (cytosol)

16. glutathione synthetase, EC 6.3.2.3
   ATP + Glycine + gamma-L-Glutamyl-L-cysteine → ADP + H+ + Phosphate + Reduced glutathione  (cytosol)

17. dihydrofolate synthase, EC 6.3.2.12, 6.3.2.17
   ATP + L-Glutamate + Dihydropteroate → ADP + H+ + Phosphate + 7,8-Dihydrofolate  (cytosol)

18. dihydrofolate reductase, EC 1.5.1.3
   H+ + NADPH + 7,8-Dihydrofolate ⇌ NADP+ + 5,6,7,8-Tetrahydrofolate  (cytosol)

19. aspartate 1-decarboxylase, EC 4.1.1.11, 4.1.1.15
   H+ + L-Aspartate → CO2 + beta-Alanine  (cytosol)

20. pantothenate synthase, EC 6.3.2.1
   ATP + beta-Alanine + (R)-Pantoate → H+ + Diphosphate + AMP + (R)-Pantothenate  (cytosol)

21. pantothenate kinase, EC 2.7.1.33
   ATP + (R)-Pantothenate → ADP + H+ + D-4'-Phosphopantothenate  (cytosol)

22. dephospho-CoA kinase, EC 2.7.1.24
   ATP + Dephospho-CoA → ADP + H+ + CoA  (cytosol)

23. isochorismate synthase, EC 5.4.4.2
   chorismate ⇌ Isochorismate  (cytosol)

24. 2-succinyl-6-hydroxy-2,4-cyclohexadiene 1-carboxylate synthase
   Isochorismate + Succinate semialdehyde-thiamin diphosphate anion → Pyruvate + Thiamine diphosphate + 2-Succinyl-6-hydroxy-2,4-cyclohexadiene-1-carboxylate  (cytosol)

25. O-succinylbenzoate-CoA synthase, EC 4.2.1.113
   2-Succinyl-6-hydroxy-2,4-cyclohexadiene-1-carboxylate → H2O + o-Succinylbenzoate  (cytosol)

26. o-succinylbenzoate-CoA ligase, EC 6.2.1.26
   ATP + CoA + o-Succinylbenzoate → Diphosphate + AMP + O-Succinylbenzoyl-CoA  (cytosol)

27. naphthoate synthase, EC 4.1.3.36
   O-Succinylbenzoyl-CoA → CoA + 1,4-Dihydroxy-2-naphthoate  (cytosol)

28. 2-oxoglutarate decarboxylase, EC 4.1.1.71
   H+ + 2-Oxoglutarate + Thiamine diphosphate → CO2 + Succinate semialdehyde-thiamin diphosphate anion  (cytosol)

29. nicotinamide-nucleotide adenylyltransferase, EC 2.7.7.1, 2.7.7.18
   ATP + H+ + NMN → NAD+ + Diphosphate  (cytosol)

30. Biotin synthase, EC 2.8.1.6
   S-Adenosyl-L-methionine + Dethiobiotin + Sulfur → H+ + Biotin + 5'-Deoxyadenosine + L-Methionine  (cytosol)

31. isopentenyl-diphosphate D-isomerase, EC 5.3.3.2
   Isopentenyl diphosphate ⇌ Dimethylallyl diphosphate  (cytosol)

32. dimethylallyltranstransferase, EC 2.5.1.1
   Dimethylallyl diphosphate + Isopentenyl diphosphate → Diphosphate + Geranyl diphosphate  (cytosol)

33. geranyltranstransferase, EC 2.5.1.10
   Isopentenyl diphosphate + Geranyl diphosphate → Diphosphate + Farnesyl diphosphate  (cytosol)

34. Heme O synthase, EC 2.5.1.-
   H2O + Protoheme + Farnesyl diphosphate → Diphosphate + Heme O  (cytosol)

35. Heme A synthase, EC 1.3
   H2O + Heme O → 4 H+ + Heme A  (cytosol)

36. Adenosyl cobinamide phosphate guanyltransferase, EC 2.7.7.62
   H+ + Adenosyl cobinamide phosphate + GTP → Adenosine-GDP-cobinamide + Diphosphate  (cytosol)

37. Adenosylcobalamin 5'-phosphate synthase, EC 2.7.8.26
   Adenosine-GDP-cobinamide + N1-(alpha-D-ribosyl)-5,6-dimethylbenzimidazole → H+ + Adenosylcobalamin + GMP  (cytosol)

38. NAD nucleosidase, EC 3.2.2.5, 3.2.2.6, 3.5.1.-
   NAD+ + H2O → H+ + ADPribose + Nicotinamide  (cytosol)

39. L-aspartate oxidase, EC 1.4.3.16
   O2 + L-Aspartate → H+ + Hydrogen peroxide + Iminoaspartate  (cytosol)

40. quinolinate synthase, EC 2.5.1.72
   Iminoaspartate + Dihydroxyacetone phosphate → 2 H2O + Phosphate + Quinolinate  (cytosol)

41. nicotinate-nucleotide diphosphorylase (carboxylating), EC 2.4.2.19
   2 H+ + 5-Phospho-alpha-D-ribose 1-diphosphate + Quinolinate → CO2 + Diphosphate + Nicotinate D-ribonucleotide  (cytosol)

42. 5-amino-6-(5-phosphoribosylamino)uracil reductase, EC 1.1.1.193
   H+ + NADPH + 5-Amino-6-(5'-phosphoribosylamino)uracil → NADP+ + 5-Amino-6-(5'-phosphoribitylamino)uracil  (cytosol)

43. pyrimidine phosphatase, EC 3.1.3.-, 3.1.3.104
   H2O + 5-Amino-6-(5'-phosphoribitylamino)uracil → Phosphate + 4-(1-D-Ribitylamino)-5-aminouracil  (cytosol)

44. riboflavin synthase, EC 2.5.1.78, 2.5.1.9
   3,4-dihydroxy-2-butanone 4-phosphate + 4-(1-D-Ribitylamino)-5-aminouracil → 2 H2O + Phosphate + 6,7-Dimethyl-8-(1-D-ribityl)lumazine  (cytosol)

45. riboflavin synthase(b), EC 2.5.1.9
   2 6,7-Dimethyl-8-(1-D-ribityl)lumazine → Riboflavin + 4-(1-D-Ribitylamino)-5-aminouracil  (cytosol)

46. riboflavin kinase, EC 2.7.1.26
   ATP + Riboflavin → ADP + H+ + FMN  (cytosol)

47. FMN adenylyltransferase, EC 2.7.7.2
   ATP + H+ + FMN → Diphosphate + FAD  (cytosol)

48. 3,4-Dihydroxy-2-butanone-4-phosphate synthase, EC 4.1.99.12
   D-Ribulose 5-phosphate → H+ + 3,4-dihydroxy-2-butanone 4-phosphate + Formate  (cytosol)

49. phosphopantothenoylcysteine decarboxylase, EC 4.1.1.36
   H+ + N-((R)-4-Phosphopantothenoyl)-L-cysteine → CO2 + Pantetheine 4'-phosphate  (cytosol)

50. 3-methyl-2-oxobutanoate hydroxymethyltransferase, EC 2.1.2.11
   H2O + 3-Methyl-2-oxobutanoate + 5,10-Methylenetetrahydrofolate → 5,6,7,8-Tetrahydrofolate + 2-Dehydropantoate  (cytosol)

51. 2-dehydropantoate 2-reductase, EC 1.1.1.169
   H+ + NADPH + 2-Dehydropantoate → NADP+ + (R)-Pantoate  (cytosol)

52. porphobilinogen synthase, EC 4.2.1.24
   2 5-Amino-4-oxopentanoate → H+ + 2 H2O + Porphobilinogen  (cytosol)

53. hydroxymethylbilane synthase, EC 2.5.1.61, 4.3.1.8
   H2O + 4 Porphobilinogen → 4 Ammonium + Hydroxymethylbilane  (cytosol)

54. uroporphyrinogen-III synthase, EC 4.2.1.75
   Hydroxymethylbilane → H2O + Uroporphyrinogen III  (cytosol)

55. uroporphyrinogen methyltransferase, EC 2.1.1.107
   2 S-Adenosyl-L-methionine + Uroporphyrinogen III → H+ + 2 S-Adenosyl-L-homocysteine + dihydrosirohydrochlorin  (cytosol)

56. uroporphyrinogen decarboxylase (uroporphyrinogen III), EC 4.1.1.37
   4 H+ + Uroporphyrinogen III → 4 CO2 + Coproporphyrinogen III  (cytosol)

57. coproporphyrinogen oxidase (O2 required), EC 1.3.3.3
   2 H+ + O2 + Coproporphyrinogen III → 2 CO2 + 2 H2O + Protoporphyrinogen IX  (cytosol)

58. protoporphyrinogen oxidase (aerobic), EC 1.3.3.4
   1.5 O2 + Protoporphyrinogen IX → 3 H2O + Protoporphyrin  (cytosol)

59. Ferrochelatase, EC 4.99.1.1
   Fe2+ + Protoporphyrin → 2 H+ + Protoheme  (cytosol)

60. Oxygen Independent coproporphyrinogen-III oxidase, EC 1.3.98.3, 1.3.99.22
   2 S-Adenosyl-L-methionine + Coproporphyrinogen III → 2 CO2 + 2 5'-Deoxyadenosine + 2 L-Methionine + Protoporphyrinogen IX  (cytosol)

61. pyridoxamine 5'-phosphate oxidase, EC 1.4.3.5
   O2 + H2O + Pyridoxamine 5'-phosphate → Ammonium + Hydrogen peroxide + Pyridoxal 5'-phosphate  (cytosol)

62. Octaprenyl-hydroxybenzoate decarboxylase, EC 4.1.1.98
   H+ + 3-Octaprenyl-4-hydroxybenzoate → CO2 + 2-Octaprenylphenol  (cytosol)

63. NAD kinase, EC 2.7.1.23
   ATP + NAD+ → ADP + H+ + NADP+  (cytosol)

64. adenosylcobyric acid synthase (glutamine-hydrolysing), EC 6.3.5.10
   4 ATP + 4 H2O + Adenosyl cobyrinate diamide + 4 L-Glutamine → 4 ADP + 4 H+ + 4 Phosphate + 4 L-Glutamate + Adenosyl cobyrinate hexaamide, Adenosylcobyric acid  (cytosol)

65. GTP cyclohydrolase I, EC 3.5.4.16
   H2O + GTP → H+ + Formate + 2-Amino-4-hydroxy-6-(erythro-1,2,3-trihydroxypropyl)dihydropteridine triphosphate  (cytosol)

66. Dihydroneopterin triphosphate pyrophosphatase, EC 3.6.1.67
   H2O + 2-Amino-4-hydroxy-6-(erythro-1,2,3-trihydroxypropyl)dihydropteridine triphosphate → H+ + Diphosphate + Dihydroneopterin monophosphate  (cytosol)

67. Dihydroneopterin monophosphate dephosphorylase, EC 3.6.1, 3.6.1.-
   H2O + Dihydroneopterin monophosphate → Phosphate + Dihydroneopterin  (cytosol)

Subsystem: Cofactor and Prosthetic Group Biosynthesis